Glycolysis / Gluconeogenesis - Yersinia enterocolitica WA
KEGG pathway yew00010
Organism: Yersinia enterocolitica WA (Prokaryotes > Bacteria > Enterobacteria > Yersinia)
The steps and any description are KEGG's general ones. This genome's genes are matched to them by orthology.
Class: Metabolism > Carbohydrate metabolism

## Glycolysis (Embden-Meyerhof pathway), glucose => pyruvate (module M00001, complete in this genome)
Step 1: alpha-D-Glucose => alpha-D-Glucose 6-phosphate. ATP + alpha-D-Glucose <=> ADP + alpha-D-Glucose 6-phosphate (R01786, EC 2.7.1.2). Catalysed by glucokinase: glk (CH47_626).
Step 2: alpha-D-Glucose 6-phosphate <=> D-Fructose 6-phosphate (R13199, EC 5.3.1.9). Catalysed by glucose-6-phosphate isomerase: pgi (CH47_3866).
Step 3: D-Fructose 6-phosphate => D-Fructose 1,6-bisphosphate. ATP + D-Fructose 6-phosphate <=> ADP + D-Fructose 1,6-bisphosphate (R00756, EC 2.7.1.11). Catalysed by 6-phosphofructokinase 1: pfkA (CH47_3407).
Step 4: D-Fructose 1,6-bisphosphate <=> Glycerone phosphate + D-Glyceraldehyde 3-phosphate (R01068, EC 4.1.2.13). Catalysed by fructose-bisphosphate aldolase, class II: fbaA (CH47_145).
Step 5: Glycerone phosphate <=> D-Glyceraldehyde 3-phosphate. D-Glyceraldehyde 3-phosphate <=> Glycerone phosphate (R01015, EC 5.3.1.1). Catalysed by triosephosphate isomerase (TIM): tpiA (CH47_3405).
Step 6: D-Glyceraldehyde 3-phosphate <=> 3-Phospho-D-glyceroyl phosphate. D-Glyceraldehyde 3-phosphate + Orthophosphate + NAD+ <=> 3-Phospho-D-glyceroyl phosphate + NADH + H+ (R01061, EC 1.2.1.12). Catalysed by glyceraldehyde 3-phosphate dehydrogenase (phosphorylating): gap (CH47_1692).
Step 7: 3-Phospho-D-glyceroyl phosphate <=> 3-Phospho-D-glycerate. ATP + 3-Phospho-D-glycerate <=> ADP + 3-Phospho-D-glyceroyl phosphate (R01512, EC 2.7.2.3). Catalysed by phosphoglycerate kinase: pgk (CH47_144).
Step 8: 3-Phospho-D-glycerate <=> 2-Phospho-D-glycerate. 2-Phospho-D-glycerate <=> 3-Phospho-D-glycerate (R01518, EC 5.4.2.11, 5.4.2.12). Catalysed by 2,3-bisphosphoglycerate-dependent phosphoglycerate mutase: gpmA (CH47_2280); 2,3-bisphosphoglycerate-independent phosphoglycerate mutase: gpmI (CH47_3419); 2,3-bisphosphoglycerate-dependent phosphoglycerate mutase: CH47_2883.
Step 9: 2-Phospho-D-glycerate <=> Phosphoenolpyruvate. 2-Phospho-D-glycerate <=> Phosphoenolpyruvate + H2O (R00658, EC 4.2.1.11). Catalysed by enolase 1/2/3: eno (CH47_2738).
Step 10: Phosphoenolpyruvate => Pyruvate. ATP + Pyruvate <=> ADP + Phosphoenolpyruvate (R00200, EC 2.7.1.40). Catalysed by pyruvate kinase: pyk (CH47_1600), pyk (CH47_1738).

## Gluconeogenesis, oxaloacetate => fructose-6P (module M00003, complete in this genome)
Step 1: Oxaloacetate => Phosphoenolpyruvate. ATP + Oxaloacetate <=> ADP + Phosphoenolpyruvate + CO2 (R00341, EC 4.1.1.49). Catalysed by phosphoenolpyruvate carboxykinase (ATP): pckA (CH47_3745).
Step 2: Phosphoenolpyruvate <=> 2-Phospho-D-glycerate. Reaction R00658 (eno), as in step 9 of module M00001.
Step 3: 2-Phospho-D-glycerate <=> 3-Phospho-D-glycerate. Reaction R01518 (gpmA, gpmI, CH47_2883), as in step 8 of module M00001.
Step 4: 3-Phospho-D-glycerate <=> 3-Phospho-D-glyceroyl phosphate. Reaction R01512 (pgk), as in step 7 of module M00001.
Step 5: 3-Phospho-D-glyceroyl phosphate <=> D-Glyceraldehyde 3-phosphate. Reaction R01061 (gap), as in step 6 of module M00001.
Step 6: D-Glyceraldehyde 3-phosphate <=> Glycerone phosphate. Reaction R01015 (tpiA), as in step 5 of module M00001.
Step 7: Glycerone phosphate + D-Glyceraldehyde 3-phosphate <=> D-Fructose 1,6-bisphosphate. Reaction R01068 (fbaA), as in step 4 of module M00001.
Step 8: D-Fructose 1,6-bisphosphate => D-Fructose 6-phosphate. D-Fructose 1,6-bisphosphate + H2O <=> D-Fructose 6-phosphate + Orthophosphate (R00762, EC 3.1.3.11). Catalysed by fructose-1,6-bisphosphatase II: glpX (CH47_3400); fructose-1,6-bisphosphatase I: fbp (CH47_3065).

## Pyruvate oxidation, pyruvate => acetyl-CoA (module M00307, complete in this genome)
Step 1: Pyruvate + Thiamin diphosphate => 2-(alpha-Hydroxyethyl)thiamine diphosphate. Pyruvate + Thiamin diphosphate <=> 2-(alpha-Hydroxyethyl)thiamine diphosphate + CO2 (R00014, EC 1.2.4.1). Catalysed by pyruvate dehydrogenase E1 component: aceE (CH47_2785).
Step 2: 2-(alpha-Hydroxyethyl)thiamine diphosphate + Enzyme N6-(lipoyl)lysine <=> [Dihydrolipoyllysine-residue acetyltransferase] S-acetyldihydrolipoyllysine + Thiamin diphosphate (R03270, EC 1.2.4.1). Catalysed by pyruvate dehydrogenase E1 component: aceE.
Step 3: [Dihydrolipoyllysine-residue acetyltransferase] S-acetyldihydrolipoyllysine <=> Acetyl-CoA + Enzyme N6-(dihydrolipoyl)lysine. Acetyl-CoA + Enzyme N6-(dihydrolipoyl)lysine <=> CoA + [Dihydrolipoyllysine-residue acetyltransferase] S-acetyldihydrolipoyllysine (R02569, EC 2.3.1.12). Catalysed by pyruvate dehydrogenase E2 component (dihydrolipoyllysine-residue acetyltransferase): aceF (CH47_2784).
- Alternative to steps 1-3: Pyruvate => Acetyl-CoA. Pyruvate + CoA + NAD+ <=> Acetyl-CoA + CO2 + NADH + H+ (R00209, EC 1.2.1.104). Catalysed by pyruvate dehydrogenase E1 component: aceE; dihydrolipoyl dehydrogenase: lpdA (CH47_2783), CH47_3366; pyruvate dehydrogenase E2 component (dihydrolipoyllysine-residue acetyltransferase): aceF. Alternatively: 2 Reduced ferredoxin + Acetyl-CoA + CO2 + 2 H+ <=> 2 Oxidized ferredoxin + Pyruvate + CoA (R01196, EC 1.2.7.1). Catalysed by pyruvate-ferredoxin/flavodoxin oxidoreductase: nifJ (CH47_1534). Alternatively: Pyruvate + CoA + Oxidized flavodoxin <=> Acetyl-CoA + CO2 + Reduced flavodoxin (R10866, EC 1.2.8.1). Catalysed by pyruvate-ferredoxin/flavodoxin oxidoreductase: nifJ.
Step 4: Enzyme N6-(dihydrolipoyl)lysine <=> Enzyme N6-(lipoyl)lysine. Enzyme N6-(dihydrolipoyl)lysine + NAD+ <=> Enzyme N6-(lipoyl)lysine + NADH + H+ (R07618, EC 1.8.1.4). Catalysed by dihydrolipoyl dehydrogenase: lpdA, CH47_3366.

## Further reactions
- alpha-D-Glucose <=> beta-D-Glucose (R01602, EC 5.1.3.3). Catalysed by aldose 1-epimerase: galM (CH47_2275).
- beta-D-Glucose => beta-D-Glucose 6-phosphate. ATP + beta-D-Glucose <=> ADP + beta-D-Glucose 6-phosphate (R01600, EC 2.7.1.2). Catalysed by glucokinase: glk.
- alpha-D-Glucose 6-phosphate <=> beta-D-Glucose 6-phosphate (R02739, EC 5.1.3.15, 5.3.1.9). Catalysed by glucose-6-phosphate 1-epimerase: CH47_1695; glucose-6-phosphate isomerase: pgi.
- alpha-D-Glucose 6-phosphate <=> beta-D-Fructose 6-phosphate (R02740, EC 5.3.1.9). Catalysed by glucose-6-phosphate isomerase: pgi.
- Pyruvate <=> Phosphoenolpyruvate. ATP + Pyruvate + H2O <=> AMP + Phosphoenolpyruvate + Orthophosphate (R00199, EC 2.7.9.2). Catalysed by pyruvate, water dikinase: ppsA (CH47_1612).
- Acetate => Acetyl-CoA. ATP + Acetate + CoA <=> AMP + Diphosphate + Acetyl-CoA (R00235, EC 6.2.1.1). Catalysed by acetyl-CoA synthetase: acs (CH47_3164).
- Ethanol <=> Acetaldehyde. Ethanol + NADP+ <=> Acetaldehyde + NADPH + H+ (R00746, EC 1.1.1.2). Catalysed by alcohol dehydrogenase (NADP+): CH47_4076.
- Ethanol <=> Acetaldehyde. Ethanol + NAD+ <=> Acetaldehyde + NADH + H+ (R00754, EC 1.1.1.1). Catalysed by S-(hydroxymethyl)glutathione dehydrogenase / alcohol dehydrogenase: CH47_2172; acetaldehyde dehydrogenase / alcohol dehydrogenase: adhE (CH47_1667).
- D-Glucose 1-phosphate => alpha-D-Glucose. D-Glucose 1-phosphate + H2O <=> alpha-D-Glucose + Orthophosphate (R00947, EC 3.1.3.10). Catalysed by glucose-1-phosphatase: agp (CH47_714); glucose-1-phosphatase: yihX (CH47_3478).
- D-Glucose 1-phosphate <=> alpha-D-Glucose 6-phosphate (R00959, EC 5.4.2.2). Catalysed by phosphoglucomutase: pgm (CH47_2328).
- D-Glucose => alpha-D-Glucose 6-phosphate. Protein N(pi)-phospho-L-histidine + D-Glucose <=> Protein histidine + alpha-D-Glucose 6-phosphate (R02738, EC 2.7.1.199). Catalysed by sugar PTS system EIIA component: crr (CH47_601); glucose PTS system EIICB or EIICBA component: ptsG (CH47_1092); maltose/glucose PTS system EIICB component: CH47_1447.
- Salicin => Salicin 6-phosphate. Protein N(pi)-phospho-L-histidine + Salicin <=> Protein histidine + Salicin 6-phosphate (R04394, EC 2.7.1.-). Catalysed by beta-glucoside (arbutin/salicin/cellobiose) PTS system EIICB component: CH47_659; sugar PTS system EIIA component: crr.
- Salicin 6-phosphate => beta-D-Glucose 6-phosphate. Salicin 6-phosphate + H2O <=> Salicyl alcohol + beta-D-Glucose 6-phosphate (R05134, EC 3.2.1.86). Catalysed by 6-phospho-beta-glucosidase: CH47_3771; 6-phospho-beta-glucosidase: bglH (CH47_1535), CH47_3632, CH47_372, CH47_660, CH47_710, CH47_834.
- Arbutin => Arbutin 6-phosphate. Protein N(pi)-phospho-L-histidine + Arbutin <=> Protein histidine + Arbutin 6-phosphate (R05132, EC 2.7.1.-). Catalysed by beta-glucoside (arbutin/salicin/cellobiose) PTS system EIICB component: CH47_659; sugar PTS system EIIA component: crr.
- Arbutin 6-phosphate => beta-D-Glucose 6-phosphate. Arbutin 6-phosphate + H2O <=> Hydroquinone + beta-D-Glucose 6-phosphate (R05133, EC 3.2.1.86). Catalysed by 6-phospho-beta-glucosidase: CH47_3771; 6-phospho-beta-glucosidase: bglH, CH47_3632, CH47_372, CH47_660, CH47_710, CH47_834.

## Modules complete in this genome
- Glycolysis, core module involving three-carbon compounds (M00002)
- Gluconeogenesis, oxaloacetate => fructose-6P (M00003)
- Glycolysis (Embden-Meyerhof pathway), glucose => pyruvate (M00001)
- Pyruvate oxidation, pyruvate => acetyl-CoA (M00307)
